Glycine, serine and threonine metabolism in Leuconostoc citreum KM20
Subsystem of KBase model GCF_000026405.1, a genome-scale metabolic model of Leuconostoc citreum KM20. It holds 12 reactions and 10 genes.
The model file names no subsystems; reactions are grouped by the subsystem or pathway that their identifiers have in BiGG, VMH, KEGG or MetaCyc, so a group may be only a fragment of its pathway.

reaction | equation | compartment | EC | gene rule | PMID
rxn00337_c0: ATP:L-aspartate 4-phosphotransferase | ATP + L-Aspartate <-> ADP + 4-Phospho-L-aspartate | cytosol | 2.7.2.4 | LCK_RS03725 | -
rxn01643_c0: L-Aspartate-4-semialdehyde:NADP+ oxidoreductase (phosphorylating) | NADPH + H+ + 4-Phospho-L-aspartate -> NADP + Phosphate + L-Aspartate4-semialdehyde | cytosol | 1.2.1.11 | LCK_RS00720 | -
rxn01301_c0: L-Homoserine:NAD+ oxidoreductase | NAD + L-Homoserine <-> NADH + H+ + L-Aspartate4-semialdehyde | cytosol | 1.1.1.3 | LCK_RS03735 | -
rxn01302_c0: L-Homoserine:NADP+ oxidoreductase | NADP + L-Homoserine <-> NADPH + H+ + L-Aspartate4-semialdehyde | cytosol | 1.1.1.3 | LCK_RS03735 | -
rxn00692_c0: 5,10-Methylenetetrahydrofolate:glycine hydroxymethyltransferase | H2O + Glycine + 5-10-Methylenetetrahydrofolate <-> L-Serine + Tetrahydrofolate | cytosol | 2.1.2.1 | LCK_RS03745 | -
rxn01964_c0: L-serine hydro-lyase [adding 1-C-(indol-3-yl)glycerol 3-phosphate; L-tryptophan and glyceraldehyde-3-phosphate-forming] | L-Serine + Indoleglycerol phosphate -> H2O + L-Tryptophan + Glyceraldehyde3-phosphate | cytosol | 4.2.1.20 | - | -
rxn01300_c0: ATP:L-homoserine O-phosphotransferase | ATP + L-Homoserine <-> ADP + H+ + O-Phospho-L-homoserine | cytosol | 2.7.1.39 | LCK_RS03730 | -
rxn01069_c0: O-phospho-L-homoserine phosphate-lyase (adding water;L-threonine-forming) | H2O + O-Phospho-L-homoserine -> Phosphate + L-Threonine | cytosol | 4.2.3.1, 4.2.99.2 | LCK_RS03740 | -
rxn01101_c0: 3-Phospho-D-glycerate:NAD+ 2-oxidoreductase | NAD + 3-Phosphoglycerate <-> NADH + H+ + 3-Phosphonooxypyruvate | cytosol | 1.1.1.95 | LCK_RS01850 and LCK_RS02920 and LCK_RS07835 | -
rxn02914_c0: 3-Phosphoserine:2-oxoglutarate aminotransferase | 2-Oxoglutarate + phosphoserine <-> L-Glutamate + 3-Phosphonooxypyruvate | cytosol | 2.6.1.52 | LCK_RS02915 | -
rxn00420_c0: O-phospho-L-serine phosphohydrolase | H2O + phosphoserine -> Phosphate + L-Serine | cytosol | 3.1.3.3 | - | -
rxn00599_c0: Succinyl-CoA:glycine C-succinyl-transferase(decarboxylating) | Glycine + H+ + Succinyl-CoA -> CoA + CO2 + 5-Aminolevulinate | cytosol | 2.3.1.37 | - | -